# Pentose phosphate pathway - Psychrobacillus sp. L3
KEGG pathway psyl00030
Organism: Psychrobacillus sp. L3 (Prokaryotes > Bacteria > Bacilli > Psychrobacillus)
Derived from the reference map by orthology, which does not show that the pathway is active here.
Only part of this genome's gene assignments is listed here.
Class: Metabolism > Carbohydrate metabolism

The pentose phosphate pathway is a process of glucose turnover that produces NADPH as reducing equivalents and pentoses as essential parts of nucleotides. There are two different phases in the pathway. One is irreversible oxidative phase in which glucose-6P is converted to ribulose-5P by oxidative decarboxylation, and NADPH is generated. The other is reversible non-oxidative phase in which phosphorylated sugars are interconverted to generate xylulose-5P, ribulose-5P, and ribose-5P. Phosphoribosyl pyrophosphate (PRPP) formed from ribose-5P is an activated compound used in the biosynthesis of histidine and purine/pyrimidine nucleotides. This pathway map also shows the Entner-Doudoroff pathway where 6-P-gluconate is dehydrated and then cleaved into pyruvate and glyceraldehyde-3P.

Reactions:
- D-Fructose 1,6-bisphosphate => D-Fructose 6-phosphate. D-Fructose 1,6-bisphosphate + H2O <=> D-Fructose 6-phosphate + Orthophosphate (R00762, EC 3.1.3.11). Catalysed by fructose-1,6-bisphosphatase II: glpX (ACEPXD_03330).
